One subsystem of EMBL GEMs Roseburia inulinivorans DSM 16841, a genome-scale metabolic model of Roseburia inulinivorans DSM 16841: 21 reactions and 16 genes.
The model file names no subsystems; reactions are grouped by the subsystem or pathway that their identifiers have in BiGG, VMH, KEGG or MetaCyc, so a group may be only a fragment of its pathway.

reaction | equation | compartment | EC | gene rule | PMID
Acetylornithine deacetylase | N2-Acetyl-L-ornithine + H2O -> Acetate + Ornithine | cytosol | 3.5.1.16 | LK408_RS07490 [WP_007890484_1] | -
Ornithine Decarboxylase | H+ + Ornithine -> CO2 + Putrescine | cytosol | 4.1.1.17 | LK408_RS19615 [WP_021923097_1] | -
Putrescine Transaminase | 2-Oxoglutarate + Putrescine -> 4-Aminobutanal + L-Glutamate | cytosol | 2.6.1.82 | - | -
Aminobutyraldehyde dehydrogenase | 4-Aminobutanal + H2O + NAD+ -> 4-Aminobutanoate + 2 H+ + NADH | cytosol | 1.2.1.3 | LK408_RS02065 [WP_007889235_1] | -
N-acetylglutamate synthase | Acetyl-CoA + L-Glutamate -> N-Acetyl-L-glutamate + CoA + H+ | cytosol | 2.3.1.1 | argJ [WP_009860924_1] | -
Acetylglutamate kinase | N-Acetyl-L-glutamate + ATP -> N-Acetyl-L-glutamyl 5-phosphate + ADP | cytosol | 2.7.2.8 | argB [WP_009860925_1] | -
N-acetyl-g-glutamyl-phosphate reductase | N-Acetyl-L-glutamate 5-semialdehyde + NADP+ + Phosphate <-> N-Acetyl-L-glutamyl 5-phosphate + H+ + NADPH | cytosol | 1.2.1.38 | argC [WP_007890416_1] | -
Glutamate 5-kinase | ATP + L-Glutamate -> ADP + L-Glutamate 5-phosphate | cytosol | 2.7.2.11 | proB [WP_007882896_1] | -
Glutamate-5-semialdehyde dehydrogenase | L-Glutamate 5-phosphate + H+ + NADPH -> L-Glutamate 5-semialdehyde + NADP+ + Phosphate | cytosol | 1.2.1.41 | LK408_RS18320 [WP_007882905_1] | -
L-glutamate 5-semialdehyde dehydratase (spontaneous) | L-Glutamate 5-semialdehyde -> 1-Pyrroline-5-carboxylate + H+ + H2O | cytosol | - | none (spontaneous) | -
Pyrroline-5-carboxylate reductase | 1-Pyrroline-5-carboxylate + 2 H+ + NADPH -> NADP+ + L-Proline | cytosol | 1.5.1.2 | WP_007882937.1 | -
Pyrroline-5-carboxylate reductase(nadh) | 1-Pyrroline-5-carboxylate + 2 H+ + NADH -> NAD+ + L-Proline | cytosol | 1.5.99.8 | WP_007882937.1 | -
Spermidine synthase | S-Adenosylmethioninamine + Putrescine -> 5-Methylthioadenosine + H+ + Spermidine | cytosol | 2.5.1.16 | speE [WP_007888724_1] | -
Methylthioadenosine nucleosidase | 5-Methylthioadenosine + H2O -> 5-Methylthio-D-ribose + Adenine | cytosol | 3.2.2.9 | LK408_RS03330 [WP_006426512_1] or LK408_RS10370 [WP_044927415_1] | -
Adenosylmethionine decarboxylase | S-Adenosyl-L-methionine + H+ -> S-Adenosylmethioninamine + CO2 | cytosol | 4.1.1.50 | - | -
Argininosuccinate synthase | L-Aspartate + ATP + L-Citrulline -> AMP + N(omega)-(L-Arginino)succinate + H+ + Diphosphate | cytosol | 6.3.4.5 | LK408_RS00220 [WP_007890415_1] | -
Argininosuccinate lyase | N(omega)-(L-Arginino)succinate <-> L-Arginine + Fumarate | cytosol | 4.3.2.1 | WP_007887306.1 | -
Arginine decarboxylase | L-Arginine + H+ -> Agmatine + CO2 | cytosol | 4.1.1.19 | LK408_RS19615 [WP_021923097_1] | -
Agmatinase | Agmatine + H2O -> Putrescine + Urea | cytosol | 3.5.3.11 | - | -
Carbamoyl-phosphate synthase (glutamine-hydrolysing) | 2 ATP + L-Glutamine + H2O + Bicarbonate -> 2 ADP + Carbamoyl phosphate + L-Glutamate + 2 H+ + Phosphate | cytosol | 6.3.5.5 | carB [WP_007884946_1] and LK408_RS10410 [WP_044927419_1] | -
N-acetylornithine deacetylase | N-Acetyl-L-glutamate 5-semialdehyde + H2O -> Acetate + L-Glutamate 5-semialdehyde | cytosol | - | LK408_RS07490 [WP_007890484_1] | -

Genes: LK408_RS02065, argB, argJ, LK408_RS07490, argC, LK408_RS19615, WP_007887306.1, LK408_RS00220, carB, LK408_RS10410, LK408_RS18320, proB, LK408_RS03330, LK408_RS10370, WP_007882937.1, speE

Subsystem: Arginine and proline metabolism